Alanine and aspartate metabolism in Acinetobacter sp ATCC 27244
Subsystem of AGORA2 Acinetobacter sp ATCC 27244, a genome-scale metabolic model of Acinetobacter sp ATCC 27244, version 2.01. It holds 7 reactions and 10 genes.

reaction | equation | compartment | EC | gene rule | PMID
Alanine Racemase | L-alanine <=> D-alanine | cytosol | 5.1.1.1 | HMPREF0023_RS01575 or HMPREF0023_RS14615 | -
D-alanine--D-alanine ligase (EC 6.3.2.4) | 2 D-alanine + ATP => ADP + D-Alanyl-D-alanine + H+ + phosphate | cytosol | 6.3.2.4 | - | -
D-Amino acid dehydrogenase | D-alanine + FAD + H2O => FADH2 + Ammonium + Pyruvate | cytosol | 1.4.99.1 | HMPREF0023_RS05920 or HMPREF0023_RS14620 | -
L-Asparagine Amidohydrolase / Cyanoamino Acid Metabolism / Nitrogen Metabolism Ec:3.5.1.1 Ec:3.5.1.38 | L-asparagine + H2O => L-aspartate + Ammonium | cytosol | 3.5.1.38 | HMPREF0023_RS04390 | -
Argininosuccinate Synthase | L-aspartate + ATP + L-citrulline => AMP + N(omega)-(L-Arginino)succinate + H+ + Diphosphate | cytosol | 6.3.4.5 | HMPREF0023_RS09115 | -
Argininosuccinate Lyase | N(omega)-(L-Arginino)succinate <=> L-arginine + Fumarate | cytosol | 4.3.2.1 | HMPREF0023_RS12335 | -
Aspartate Transaminase | 2-Oxoglutarate + L-aspartate <=> L-glutamate + Oxaloacetate | cytosol | 2.6.1.1 | HMPREF0023_RS04385 or HMPREF0023_RS10670 or HMPREF0023_RS10460 | -